De Novo Triacylglycerol Biosynthesis TG(16:1(9Z)/18:1(9Z)/20:3(5Z,8Z,11Z)) (SMP0085889, PW086908)

Organism: Caenorhabditis elegans
Category: Metabolic

Summary
A triglyceride (TG, triacylglycerol, TAG, or triacylglyceride) is an ester derived from glycerol and three fatty acids. Triglycerides are the main constituents of body fat in humans and other animals, as well as vegetable fat (Wikipedia). De novo biosynthesis of triglycerides is also known as the phosphatidic acid pathway. All membrane-localized enzymes are coloured dark green in the image. First, dihydroxyacetone phosphate (or glycerone phosphate) from glycolysis is used by the cytoplasmic enzyme glycerol-3-phosphate dehydrogenase [NAD(+)] to synthesize sn-glycerol 3-phosphate. Second, the mitochondrial outer membrane enzyme glycerol-3-phosphate acyltransferase esterifies an acyl-group to the sn-1 position of sn-glycerol 3-phosphate to form 1-acyl-sn-glycerol 3-phosphate (lysophosphatidic acid or LPA). The next three steps are localized to the endoplasmic reticulum membrane. The enzyme 1-acyl-sn-glycerol-3-phosphate acyltransferase converts LPA into phosphatidic acid (1,2-diacyl-sn-glycerol 3-phosphate) by esterifying an acyl-group to the sn-2 position of the glycerol backbone. Next, phosphatidate phosphatase catalyzes the conversion of phosphatidic acid into diacylglycerol. Last, the enzyme diacylglycerol O-acyltransferase synthesizes triacylglycerol from diacylglycerol and a fatty acyl-CoA.

Reactions
1. NADH + Dihydroxyacetone phosphate + Hydrogen Ion => NAD + Glycerol 3-phosphate; enzyme: Glycerol-3-phosphate dehydrogenase [NAD(+)], cytoplasmic (gpdh-2)
2. Palmitoleyl-CoA + Glycerol 3-phosphate => Coenzyme A + LPA(16:1(9Z)/0:0); enzyme: Probable glycerol-3-phosphate acyltransferase, mitochondrial (acl-6)
3. Transport: LPA(16:1(9Z)/0:0) [Mitochondrial Outer Membrane] => LPA(16:1(9Z)/0:0) [Endoplasmic Reticulum Membrane]
4. LPA(16:1(9Z)/0:0) + Oleoyl-CoA => Coenzyme A + PA(16:1(9Z)/18:1(9Z)); enzyme: Putative 1-acyl-sn-glycerol-3-phosphate acyltransferase acl-1 (acl-1)
5. PA(16:1(9Z)/18:1(9Z)) + Water => DG(16:1(9Z)/18:1(9Z)/0:0) + Phosphate; enzyme: LiPIN (Mammalian lipodystrophy associated) homolog (lpin-1)
6. DG(16:1(9Z)/18:1(9Z)/0:0) + Meadoyl-CoA => Coenzyme A + TG(16:1(9Z)/18:1(9Z)/20:3(5Z,8Z,11Z)); enzyme: O-acyltransferase (mboa-2)

Linked pathways
Glycolysis via Dihydroxyacetone phosphate

Proteins
Probable glycerol-3-phosphate dehydrogenase 2 (gpdh-2, P34517); O-acyltransferase (mboa-2, Q9NCE1); LiPIN (Mammalian lipodystrophy associated) homolog (lpin-1, Q9XXT5); Putative 1-acyl-sn-glycerol-3-phosphate acyltransferase acl-1 (acl-1, Q93841); Probable glycerol-3-phosphate acyltransferase, mitochondrial (acl-6, Q22949)

Metabolites
Coenzyme A; DG(16:1(9Z)/18:1(9Z)/0:0); Dihydroxyacetone phosphate; Glycerol 3-phosphate; Hydrogen Ion; LPA(16:1(9Z)/0:0); Meadoyl-CoA; NAD; NADH; Oleoyl-CoA; PA(16:1(9Z)/18:1(9Z)); Palmitoleyl-CoA; Phosphate; TG(16:1(9Z)/18:1(9Z)/20:3(5Z,8Z,11Z)); Water